Path2Models BMID000000142632: Lysine biosynthesis
Organism: Haemophilus influenzae (strain R2846 / 12)
13 reactions and 10 genes.
The model assigns no subsystems; reactions are grouped by the KEGG pathway of their KEGG reaction, so a group may be only a fragment of its pathway. Arrows are two-way because the pipeline did not curate directions.

- ATP + L-aspartate(1-) <=> 4-phosphonato-L-aspartic acid(2-) + ADP in the intracellular. ATP:L-aspartate 4-phosphotransferase (EC 2.7.2.4), encoded by R2846_0554. KEGG R00480.
- H(+) + 4-phosphonato-L-aspartic acid(2-) + NADPH <=> L-aspartate 4-semialdehyde + NADP(+) + phosphate in the intracellular. L-Aspartate-4-semialdehyde:NADP+ oxidoreductase (phosphorylating) (EC 1.2.1.11), encoded by R2846_1690. KEGG R02291.
- H(+) + NADH(2-) + L-aspartate 4-semialdehyde <=> L-homoserine zwitterion + NAD(+) in the intracellular. L-Homoserine:NAD+ oxidoreductase (EC 1.1.1.3), encoded by R2846_0554. KEGG R01773.
- H(+) + L-aspartate 4-semialdehyde + NADPH <=> L-homoserine zwitterion + NADP(+) in the intracellular. L-homoserine:NADP+ oxidoreductase (EC 1.1.1.3), encoded by R2846_0554. KEGG R01775.
- H(+) + NADPH + (S)-2,3-dihydrodipicolinate <=> (S)-2,3,4,5-tetrahydrodipicolinate(2-) + NADP(+) in the intracellular. 2,3,4,5-Tetrahydrodipicolinate:NADP+ oxidoreductase (EC 1.3.1.26), encoded by R2846_0977. KEGG R04199.
- H(+) + NADH(2-) + (S)-2,3-dihydrodipicolinate <=> (S)-2,3,4,5-tetrahydrodipicolinate(2-) + NAD(+) in the intracellular. 2,3,4,5-Tetrahydrodipicolinate:NAD+ oxidoreductase (EC 1.3.1.26), encoded by R2846_0977. KEGG R04198.
- H2O + (S)-2,3,4,5-tetrahydrodipicolinate(2-) + succinyl-CoA(5-) <=> CoA + L-2-succinylamino-6-oxoheptanedioate(3-) in the intracellular. Succinyl-CoA:2,3,4,5-tetrahydropyridine-2,6-dicarboxylate N-succinyltransferase (EC 2.3.1.117), encoded by R2846_1112. KEGG R04365.
- pyruvate + L-aspartate 4-semialdehyde <=> H(+) + H2O + (4S)-4-hydroxy-2,3,4,5-tetrahydro-(2S)-dipicolinate in the intracellular. L-aspartate-4-semialdehyde hydro-lyase [adding pyruvate and cyclizing; (2S,4S)-4-hydroxy-2,3,4,5-tetrahydrodipicolinate-forming] (EC 4.3.3.-, 4.3.3.7), encoded by R2846_0331. KEGG R10147.
- H(+) + UDP-N-acetylmuramoyl-L-alanyl-D-glutamyl-6-carboxy-L-lysyl-D-alanyl-D-alanine + ADP + phosphate <=> UDP-N-acetylmuramoyl-L-alanyl-D-gamma-glutamyl-meso-2,6-diaminoheptanedioate(4-) + ATP + D-alanyl-D-alanine in the intracellular. UDP-N-acetylmuramoyl-L-alanyl-D-glutamyl-meso-2,6-diaminoheptanedioate:D-alanyl-D-alanine ligase(ADP-forming) (EC 6.3.2.10, 6.3.2.15), encoded by R2846_1208. KEGG R04617.
- H(+) + UDP-N-acetylmuramoyl-L-alanyl-D-gamma-glutamyl-meso-2,6-diaminoheptanedioate(4-) + ADP + phosphate <=> ATP + meso-2,6-diaminopimelic acid dizwitterion + UDP-N-acetylmuramoyl-L-alanyl-D-glutamate(4-) in the intracellular. UDP-N-acetylmuramoyl-L-alanyl-D-glutamate:(L)-meso-2,6-diaminoheptanedioate gamma-ligase (ADP-forming) (EC 6.3.2.13), encoded by R2846_1209. KEGG R02788.
- (2S,6S)-2,6-diaminopimelic acid dizwitterion <=> meso-2,6-diaminopimelic acid dizwitterion in the intracellular. LL-2,6-Diaminoheptanedioate 2-epimerase (EC 5.1.1.7), encoded by R2846_1576. KEGG R02735.
- H(+) + meso-2,6-diaminopimelic acid dizwitterion <=> CO(2) + L-lysinium(1+) in the intracellular. meso-2,6-diaminoheptanedioate carboxy-lyase (L-lysine-forming) (EC 4.1.1.20), encoded by R2846_1598. KEGG R00451.
- succinate(2-) + (2S,6S)-2,6-diaminopimelic acid dizwitterion <=> N-(3-carboxylatopropionyl)-LL-2,6-diaminopimelate(2-) + H2O in the intracellular. N-Succinyl-LL-2,6-diaminoheptanedioate amidohydrolase (EC 3.5.1.18), encoded by R2846_0544. KEGG R02734.